Exchange/demand reaction in an organism or community that the file does not name
Subsystem of Aliivibrio_sp_A37_bc81_testmultiplegenomes (TheMEMOLab/SalmonMicrobialGenomeAtlas_SMGA), a genome-scale metabolic model of an organism or community that the file does not name. It holds 124 reactions and 102 genes.

- ATP + Water → ADP + proton + hydrogenphosphate in the cytosol. Demand for ATP, Cytosolic, no gene assigned.
- → DNA replication in the cytosol. DNA replication, encoded by (Aliivibrio_sp._A37_bc81__testmultiplegenomes.RAST.CDS.3326 or Aliivibrio_sp._A37_bc81__testmultiplegenomes.RAST.CDS.1445) or (Aliivibrio_sp._A37_bc81__testmultiplegenomes.RAST.CDS.617 and Aliivibrio_sp._A37_bc81__testmultiplegenomes.RAST.CDS.1456 and Aliivibrio_sp._A37_bc81__testmultiplegenomes.RAST.CDS.2053 and Aliivibrio_sp._A37_bc81__testmultiplegenomes.RAST.CDS.1175 and Aliivibrio_sp._A37_bc81__testmultiplegenomes.RAST.CDS.2407 and Aliivibrio_sp._A37_bc81__testmultiplegenomes.RAST.CDS.2056 and Aliivibrio_sp._A37_bc81__testmultiplegenomes.RAST.CDS.2054 and Aliivibrio_sp._A37_bc81__testmultiplegenomes.RAST.CDS.1755 and Aliivibrio_sp._A37_bc81__testmultiplegenomes.RAST.CDS.1232 and Aliivibrio_sp._A37_bc81__testmultiplegenomes.RAST.CDS.136 and Aliivibrio_sp._A37_bc81__testmultiplegenomes.RAST.CDS.457) or Aliivibrio_sp._A37_bc81__testmultiplegenomes.RAST.CDS.1117 or Aliivibrio_sp._A37_bc81__testmultiplegenomes.RAST.CDS.2565 or Aliivibrio_sp._A37_bc81__testmultiplegenomes.RAST.CDS.2466 or Aliivibrio_sp._A37_bc81__testmultiplegenomes.RAST.CDS.1732.
- → Protein biosynthesis in the cytosol. Protein biosynthesis, encoded by ((Aliivibrio_sp._A37_bc81__testmultiplegenomes.RAST.CDS.50 or Aliivibrio_sp._A37_bc81__testmultiplegenomes.RAST.CDS.2307) and Aliivibrio_sp._A37_bc81__testmultiplegenomes.RAST.CDS.1395 and Aliivibrio_sp._A37_bc81__testmultiplegenomes.RAST.CDS.352 and Aliivibrio_sp._A37_bc81__testmultiplegenomes.RAST.CDS.2282 and (Aliivibrio_sp._A37_bc81__testmultiplegenomes.RAST.CDS.1754 or Aliivibrio_sp._A37_bc81__testmultiplegenomes.RAST.CDS.49) and Aliivibrio_sp._A37_bc81__testmultiplegenomes.RAST.CDS.2619 and Aliivibrio_sp._A37_bc81__testmultiplegenomes.RAST.CDS.2175 and Aliivibrio_sp._A37_bc81__testmultiplegenomes.RAST.CDS.2010 and Aliivibrio_sp._A37_bc81__testmultiplegenomes.RAST.CDS.2310 and Aliivibrio_sp._A37_bc81__testmultiplegenomes.RAST.CDS.2295 and Aliivibrio_sp._A37_bc81__testmultiplegenomes.RAST.CDS.2296 and Aliivibrio_sp._A37_bc81__testmultiplegenomes.RAST.CDS.1793 and Aliivibrio_sp._A37_bc81__testmultiplegenomes.RAST.CDS.1242 and Aliivibrio_sp._A37_bc81__testmultiplegenomes.RAST.CDS.1252 and Aliivibrio_sp._A37_bc81__testmultiplegenomes.RAST.CDS.2301 and Aliivibrio_sp._A37_bc81__testmultiplegenomes.RAST.CDS.2535 and Aliivibrio_sp._A37_bc81__testmultiplegenomes.RAST.CDS.307 and Aliivibrio_sp._A37_bc81__testmultiplegenomes.RAST.CDS.2293 and Aliivibrio_sp._A37_bc81__testmultiplegenomes.RAST.CDS.2532 and Aliivibrio_sp._A37_bc81__testmultiplegenomes.RAST.CDS.2290 and Aliivibrio_sp._A37_bc81__testmultiplegenomes.RAST.CDS.2285 and Aliivibrio_sp._A37_bc81__testmultiplegenomes.RAST.CDS.2298 and Aliivibrio_sp._A37_bc81__testmultiplegenomes.RAST.CDS.2299 and Aliivibrio_sp._A37_bc81__testmultiplegenomes.RAST.CDS.2556 and Aliivibrio_sp._A37_bc81__testmultiplegenomes.RAST.CDS.2292 and Aliivibrio_sp._A37_bc81__testmultiplegenomes.RAST.CDS.1795 and Aliivibrio_sp._A37_bc81__testmultiplegenomes.RAST.CDS.2312 and Aliivibrio_sp._A37_bc81__testmultiplegenomes.RAST.CDS.1703 and Aliivibrio_sp._A37_bc81__testmultiplegenomes.RAST.CDS.2174 and Aliivibrio_sp._A37_bc81__testmultiplegenomes.RAST.CDS.2286 and Aliivibrio_sp._A37_bc81__testmultiplegenomes.RAST.CDS.641 and Aliivibrio_sp._A37_bc81__testmultiplegenomes.RAST.CDS.626 and Aliivibrio_sp._A37_bc81__testmultiplegenomes.RAST.CDS.627 and Aliivibrio_sp._A37_bc81__testmultiplegenomes.RAST.CDS.2048 and Aliivibrio_sp._A37_bc81__testmultiplegenomes.RAST.CDS.2281 and Aliivibrio_sp._A37_bc81__testmultiplegenomes.RAST.CDS.2506 and Aliivibrio_sp._A37_bc81__testmultiplegenomes.RAST.CDS.2304 and Aliivibrio_sp._A37_bc81__testmultiplegenomes.RAST.CDS.624 and Aliivibrio_sp._A37_bc81__testmultiplegenomes.RAST.CDS.1471 and Aliivibrio_sp._A37_bc81__testmultiplegenomes.RAST.CDS.2291 and Aliivibrio_sp._A37_bc81__testmultiplegenomes.RAST.CDS.2605 and Aliivibrio_sp._A37_bc81__testmultiplegenomes.RAST.CDS.2297 and Aliivibrio_sp._A37_bc81__testmultiplegenomes.RAST.CDS.2622 and Aliivibrio_sp._A37_bc81__testmultiplegenomes.RAST.CDS.2694 and Aliivibrio_sp._A37_bc81__testmultiplegenomes.RAST.CDS.2060 and Aliivibrio_sp._A37_bc81__testmultiplegenomes.RAST.CDS.2059 and Aliivibrio_sp._A37_bc81__testmultiplegenomes.RAST.CDS.2308 and Aliivibrio_sp._A37_bc81__testmultiplegenomes.RAST.CDS.2294 and Aliivibrio_sp._A37_bc81__testmultiplegenomes.RAST.CDS.2309 and Aliivibrio_sp._A37_bc81__testmultiplegenomes.RAST.CDS.2465 and Aliivibrio_sp._A37_bc81__testmultiplegenomes.RAST.CDS.2300 and Aliivibrio_sp._A37_bc81__testmultiplegenomes.RAST.CDS.1702 and Aliivibrio_sp._A37_bc81__testmultiplegenomes.RAST.CDS.1084 and Aliivibrio_sp._A37_bc81__testmultiplegenomes.RAST.CDS.138 and Aliivibrio_sp._A37_bc81__testmultiplegenomes.RAST.CDS.2305 and Aliivibrio_sp._A37_bc81__testmultiplegenomes.RAST.CDS.1896 and Aliivibrio_sp._A37_bc81__testmultiplegenomes.RAST.CDS.575 and Aliivibrio_sp._A37_bc81__testmultiplegenomes.RAST.CDS.1768 and Aliivibrio_sp._A37_bc81__testmultiplegenomes.RAST.CDS.2302 and Aliivibrio_sp._A37_bc81__testmultiplegenomes.RAST.CDS.2288 and Aliivibrio_sp._A37_bc81__testmultiplegenomes.RAST.CDS.1895 and Aliivibrio_sp._A37_bc81__testmultiplegenomes.RAST.CDS.223 and Aliivibrio_sp._A37_bc81__testmultiplegenomes.RAST.CDS.2289 and Aliivibrio_sp._A37_bc81__testmultiplegenomes.RAST.CDS.2328 and Aliivibrio_sp._A37_bc81__testmultiplegenomes.RAST.CDS.1792 and Aliivibrio_sp._A37_bc81__testmultiplegenomes.RAST.CDS.2287 and Aliivibrio_sp._A37_bc81__testmultiplegenomes.RAST.CDS.1223 and Aliivibrio_sp._A37_bc81__testmultiplegenomes.RAST.CDS.640 and Aliivibrio_sp._A37_bc81__testmultiplegenomes.RAST.CDS.2327 and Aliivibrio_sp._A37_bc81__testmultiplegenomes.RAST.CDS.1730 and Aliivibrio_sp._A37_bc81__testmultiplegenomes.RAST.CDS.2303) or Aliivibrio_sp._A37_bc81__testmultiplegenomes.RAST.CDS.1454 or Aliivibrio_sp._A37_bc81__testmultiplegenomes.RAST.CDS.247 or Aliivibrio_sp._A37_bc81__testmultiplegenomes.RAST.CDS.1897 or Aliivibrio_sp._A37_bc81__testmultiplegenomes.RAST.CDS.1894.
- → RNA transcription in the cytosol. RNA transcription, encoded by (Aliivibrio_sp._A37_bc81__testmultiplegenomes.RAST.CDS.1892 or Aliivibrio_sp._A37_bc81__testmultiplegenomes.RAST.CDS.1893) and Aliivibrio_sp._A37_bc81__testmultiplegenomes.RAST.CDS.2552 and Aliivibrio_sp._A37_bc81__testmultiplegenomes.RAST.CDS.2047 and Aliivibrio_sp._A37_bc81__testmultiplegenomes.RAST.CDS.1733 and Aliivibrio_sp._A37_bc81__testmultiplegenomes.RAST.CDS.1191 and Aliivibrio_sp._A37_bc81__testmultiplegenomes.RAST.CDS.2311 and Aliivibrio_sp._A37_bc81__testmultiplegenomes.RAST.CDS.1571 and (Aliivibrio_sp._A37_bc81__testmultiplegenomes.RAST.CDS.1893 or Aliivibrio_sp._A37_bc81__testmultiplegenomes.RAST.CDS.1892).
Boundary reactions, cytosol, leaves the system: 5-deoxyribose; Hydroquinone; KDO(2)-lipid IV(A) with laurate.
Boundary reactions, cytosol, both ways: 4,5-dihydroxy-2,3-pentanedione; Produced biomass.
Boundary reactions, extracellular space, both ways: 1,5-Diaminopentane; Acetate; Acetaldehyde; N-acetyl-D-glucosamine; Adenosylcobalamin; D-alanine; L-alanine; D-Alanyl-D-alanine; L-alanyl-L-aspartate; L-alanyl-L-glutamine; L-alanyl-L-glutamate; L-alanylglycine; L-alanyl-L-histidine; L-alanyl-L-leucine; L-alanyl-L-threonine; Arbutin; L-arginine; L-aspartate; Biotin; calcium(2+); Cob(I)alamin; Cadmium; L-cysteinylglycine; Choline; N,N-diacetylchitobiose; Chloride; Carbon dioxide; Co2+; cytosine; Cu2+; Deoxycytidine; Ethanol; Fe2+; Fe3+; Formate; D-Fructose; Fumarate; galactitol; D-Glucosamine; glycolaldehyde; D-glucose; L-glutamate; Glycyl-L-asparagine; Glycyl-L-aspartate; glycine betaine; Glycerol; Glycerol 3-phosphate; Gly-Cys; Glycyl-L-glutamine; Glycyl-L-glutamate; Glycylleucine; Glycyl-L-methionine; Glycylphenylalanine; Glycylproline; Glycyl-L-tyrosine; proton; Water; Hexadecanoate (n-C16:0); Hg2+; L-histidine; Hypoxanthine; L-isoleucine; potassium; D-lactate; L-leucine; L-lysine; L-malate; Maltose; Maltohexaose; maltotriose; D-Mannose; D-Methionine; L-methionine; L-methionyl-L-alanine; L-methionine-R-sulfoxide; L-Methionine Sulfoxide; magnesium; Mn2+; D-Mannitol; Sodium; Nicotinate; Ammonium; nickel; O2; octadecanoate (n-C18:0); Ornithine; oxalate(2-); Lead; L-phenylalanine; Protoheme; hydrogenphosphate; (R)-Pantothenate; Diphosphate; Phenylpropanoate; L-proline; Putrescine; D-ribose; Riboflavin; Salicin; D-glucitol; L-serine; Siroheme; sulfate; Spermidine; Succinate; Sucrose; Thiamin; Trehalose; L-tryptophan; tetradecanoate (n-C14:0); L-tyrosine; uracil; L-valine; Xanthine; Zinc.

Genes: Aliivibrio_sp._A37_bc81__testmultiplegenomes.RAST.CDS.3326, Aliivibrio_sp._A37_bc81__testmultiplegenomes.RAST.CDS.1445, Aliivibrio_sp._A37_bc81__testmultiplegenomes.RAST.CDS.617, Aliivibrio_sp._A37_bc81__testmultiplegenomes.RAST.CDS.1456, Aliivibrio_sp._A37_bc81__testmultiplegenomes.RAST.CDS.2053, Aliivibrio_sp._A37_bc81__testmultiplegenomes.RAST.CDS.1175, Aliivibrio_sp._A37_bc81__testmultiplegenomes.RAST.CDS.2407, Aliivibrio_sp._A37_bc81__testmultiplegenomes.RAST.CDS.2056, Aliivibrio_sp._A37_bc81__testmultiplegenomes.RAST.CDS.2054, Aliivibrio_sp._A37_bc81__testmultiplegenomes.RAST.CDS.1755, Aliivibrio_sp._A37_bc81__testmultiplegenomes.RAST.CDS.1232, Aliivibrio_sp._A37_bc81__testmultiplegenomes.RAST.CDS.136, Aliivibrio_sp._A37_bc81__testmultiplegenomes.RAST.CDS.457, Aliivibrio_sp._A37_bc81__testmultiplegenomes.RAST.CDS.1117, Aliivibrio_sp._A37_bc81__testmultiplegenomes.RAST.CDS.2565, Aliivibrio_sp._A37_bc81__testmultiplegenomes.RAST.CDS.2466, Aliivibrio_sp._A37_bc81__testmultiplegenomes.RAST.CDS.1732, Aliivibrio_sp._A37_bc81__testmultiplegenomes.RAST.CDS.50, Aliivibrio_sp._A37_bc81__testmultiplegenomes.RAST.CDS.2307, Aliivibrio_sp._A37_bc81__testmultiplegenomes.RAST.CDS.1395, Aliivibrio_sp._A37_bc81__testmultiplegenomes.RAST.CDS.352, Aliivibrio_sp._A37_bc81__testmultiplegenomes.RAST.CDS.2282, Aliivibrio_sp._A37_bc81__testmultiplegenomes.RAST.CDS.1754, Aliivibrio_sp._A37_bc81__testmultiplegenomes.RAST.CDS.49, Aliivibrio_sp._A37_bc81__testmultiplegenomes.RAST.CDS.2619, Aliivibrio_sp._A37_bc81__testmultiplegenomes.RAST.CDS.2175, Aliivibrio_sp._A37_bc81__testmultiplegenomes.RAST.CDS.2010, Aliivibrio_sp._A37_bc81__testmultiplegenomes.RAST.CDS.2310, Aliivibrio_sp._A37_bc81__testmultiplegenomes.RAST.CDS.2295, Aliivibrio_sp._A37_bc81__testmultiplegenomes.RAST.CDS.2296, Aliivibrio_sp._A37_bc81__testmultiplegenomes.RAST.CDS.1793, Aliivibrio_sp._A37_bc81__testmultiplegenomes.RAST.CDS.1242, Aliivibrio_sp._A37_bc81__testmultiplegenomes.RAST.CDS.1252, Aliivibrio_sp._A37_bc81__testmultiplegenomes.RAST.CDS.2301, Aliivibrio_sp._A37_bc81__testmultiplegenomes.RAST.CDS.2535, Aliivibrio_sp._A37_bc81__testmultiplegenomes.RAST.CDS.307, Aliivibrio_sp._A37_bc81__testmultiplegenomes.RAST.CDS.2293, Aliivibrio_sp._A37_bc81__testmultiplegenomes.RAST.CDS.2532, Aliivibrio_sp._A37_bc81__testmultiplegenomes.RAST.CDS.2290, Aliivibrio_sp._A37_bc81__testmultiplegenomes.RAST.CDS.2285, Aliivibrio_sp._A37_bc81__testmultiplegenomes.RAST.CDS.2298, Aliivibrio_sp._A37_bc81__testmultiplegenomes.RAST.CDS.2299, Aliivibrio_sp._A37_bc81__testmultiplegenomes.RAST.CDS.2556, Aliivibrio_sp._A37_bc81__testmultiplegenomes.RAST.CDS.2292, Aliivibrio_sp._A37_bc81__testmultiplegenomes.RAST.CDS.1795, Aliivibrio_sp._A37_bc81__testmultiplegenomes.RAST.CDS.2312, Aliivibrio_sp._A37_bc81__testmultiplegenomes.RAST.CDS.1703, Aliivibrio_sp._A37_bc81__testmultiplegenomes.RAST.CDS.2174, Aliivibrio_sp._A37_bc81__testmultiplegenomes.RAST.CDS.2286, Aliivibrio_sp._A37_bc81__testmultiplegenomes.RAST.CDS.641, Aliivibrio_sp._A37_bc81__testmultiplegenomes.RAST.CDS.626, Aliivibrio_sp._A37_bc81__testmultiplegenomes.RAST.CDS.627, Aliivibrio_sp._A37_bc81__testmultiplegenomes.RAST.CDS.2048, Aliivibrio_sp._A37_bc81__testmultiplegenomes.RAST.CDS.2281, Aliivibrio_sp._A37_bc81__testmultiplegenomes.RAST.CDS.2506, Aliivibrio_sp._A37_bc81__testmultiplegenomes.RAST.CDS.2304, Aliivibrio_sp._A37_bc81__testmultiplegenomes.RAST.CDS.624, Aliivibrio_sp._A37_bc81__testmultiplegenomes.RAST.CDS.1471, Aliivibrio_sp._A37_bc81__testmultiplegenomes.RAST.CDS.2291, Aliivibrio_sp._A37_bc81__testmultiplegenomes.RAST.CDS.2605, Aliivibrio_sp._A37_bc81__testmultiplegenomes.RAST.CDS.2297, Aliivibrio_sp._A37_bc81__testmultiplegenomes.RAST.CDS.2622, Aliivibrio_sp._A37_bc81__testmultiplegenomes.RAST.CDS.2694, Aliivibrio_sp._A37_bc81__testmultiplegenomes.RAST.CDS.2060, Aliivibrio_sp._A37_bc81__testmultiplegenomes.RAST.CDS.2059, Aliivibrio_sp._A37_bc81__testmultiplegenomes.RAST.CDS.2308, Aliivibrio_sp._A37_bc81__testmultiplegenomes.RAST.CDS.2294, Aliivibrio_sp._A37_bc81__testmultiplegenomes.RAST.CDS.2309, Aliivibrio_sp._A37_bc81__testmultiplegenomes.RAST.CDS.2465, Aliivibrio_sp._A37_bc81__testmultiplegenomes.RAST.CDS.2300, Aliivibrio_sp._A37_bc81__testmultiplegenomes.RAST.CDS.1702, Aliivibrio_sp._A37_bc81__testmultiplegenomes.RAST.CDS.1084, Aliivibrio_sp._A37_bc81__testmultiplegenomes.RAST.CDS.138, Aliivibrio_sp._A37_bc81__testmultiplegenomes.RAST.CDS.2305, Aliivibrio_sp._A37_bc81__testmultiplegenomes.RAST.CDS.1896, Aliivibrio_sp._A37_bc81__testmultiplegenomes.RAST.CDS.575, Aliivibrio_sp._A37_bc81__testmultiplegenomes.RAST.CDS.1768, Aliivibrio_sp._A37_bc81__testmultiplegenomes.RAST.CDS.2302, Aliivibrio_sp._A37_bc81__testmultiplegenomes.RAST.CDS.2288, Aliivibrio_sp._A37_bc81__testmultiplegenomes.RAST.CDS.1895, Aliivibrio_sp._A37_bc81__testmultiplegenomes.RAST.CDS.223, Aliivibrio_sp._A37_bc81__testmultiplegenomes.RAST.CDS.2289, Aliivibrio_sp._A37_bc81__testmultiplegenomes.RAST.CDS.2328, Aliivibrio_sp._A37_bc81__testmultiplegenomes.RAST.CDS.1792, Aliivibrio_sp._A37_bc81__testmultiplegenomes.RAST.CDS.2287, Aliivibrio_sp._A37_bc81__testmultiplegenomes.RAST.CDS.1223, Aliivibrio_sp._A37_bc81__testmultiplegenomes.RAST.CDS.640, Aliivibrio_sp._A37_bc81__testmultiplegenomes.RAST.CDS.2327, Aliivibrio_sp._A37_bc81__testmultiplegenomes.RAST.CDS.1730, Aliivibrio_sp._A37_bc81__testmultiplegenomes.RAST.CDS.2303, Aliivibrio_sp._A37_bc81__testmultiplegenomes.RAST.CDS.1454, Aliivibrio_sp._A37_bc81__testmultiplegenomes.RAST.CDS.247, Aliivibrio_sp._A37_bc81__testmultiplegenomes.RAST.CDS.1897, Aliivibrio_sp._A37_bc81__testmultiplegenomes.RAST.CDS.1894, Aliivibrio_sp._A37_bc81__testmultiplegenomes.RAST.CDS.1892, Aliivibrio_sp._A37_bc81__testmultiplegenomes.RAST.CDS.1893, Aliivibrio_sp._A37_bc81__testmultiplegenomes.RAST.CDS.2552, Aliivibrio_sp._A37_bc81__testmultiplegenomes.RAST.CDS.2047, Aliivibrio_sp._A37_bc81__testmultiplegenomes.RAST.CDS.1733, Aliivibrio_sp._A37_bc81__testmultiplegenomes.RAST.CDS.1191, Aliivibrio_sp._A37_bc81__testmultiplegenomes.RAST.CDS.2311, Aliivibrio_sp._A37_bc81__testmultiplegenomes.RAST.CDS.1571